Anaplerotic Reactions in Corynebacterium phoceense MC1
Subsystem of EMBL GEMs Corynebacterium phoceense MC1, a genome-scale metabolic model of Corynebacterium phoceense MC1. It holds 3 reactions and 4 genes.
The model file names no subsystems; reactions are grouped by the subsystem or pathway that their identifiers have in BiGG, VMH, KEGG or MetaCyc, so a group may be only a fragment of its pathway.

1. Inorganic diphosphatase, EC 3.6.1.1
   H2O + Diphosphate => H+ + 2 Phosphate  (cytosol)
   Genes: BN9444_RS06535 [WP_066491363_1] or BN9444_RS06500 [WP_066491380_1] or BN9444_RS00665 [WP_066492918_1]

2. Inorganic triphosphatase, EC 3.6.1.25
   H2O + Inorganic triphosphate => H+ + Phosphate + Diphosphate  (cytosol)
   Genes: BN9444_RS06535 [WP_066491363_1]

3. Phosphoenolpyruvate carboxykinase, EC 4.1.1.49
   ATP + Oxaloacetate => ADP + CO2 + Phosphoenolpyruvate  (cytosol)
   Genes: BN9444_RS01220 [WP_066512910_1]

Genes: BN9444_RS06535, BN9444_RS06500, BN9444_RS00665, BN9444_RS01220